Lactobacillus salivarius strain KLF005 (Tjmoutinho/Lactobacillus): Phenylalanine metabolism
Organism: Ligilactobacillus salivarius
4 reactions and 4 genes.
The model file names no subsystems; reactions are grouped by the subsystem or pathway that their identifiers have in BiGG, VMH, KEGG or MetaCyc, so a group may be only a fragment of its pathway.

1. 2-phenylacetamide amidohydrolase (rxn01843_c), EC 3.5.1.4
   H2O + H+ + 2-Phenylacetamide <=> NH3 + PACT  (cytosol)
   Genes: 1624__SBML_DOTYSBML_DOT__peg_._1584

2. acetaldehyde:NAD+ oxidoreductase (CoA-acetylating) (rxn00171_c), EC 1.2.1.10
   NAD + CoA + Acetaldehyde <=> NADH + Acetyl-CoA + H+  (cytosol)
   Genes: 1624__SBML_DOTYSBML_DOT__peg_._2092

3. (S)-3-hydroxyacyl-CoA:NAD+ oxidoreductase (rxn04750_c), EC 1.1.1.157, 1.1.1.35
   NAD + 4 H+ + (3S)-3-Hydroxyadipyl-CoA <=> NADH + 3-Oxoadipyl-CoA  (cytosol)
   Genes: 1624__SBML_DOTYSBML_DOT__peg_._2162 or 1624__SBML_DOTYSBML_DOT__peg_._2162

4. L-Phenylalanine:2-oxoglutarate aminotransferase (rxn00493_c), EC 2.6.1.1, 2.6.1.5, 2.6.1.57
   2-Oxoglutarate + L-Phenylalanine <=> L-Glutamate + Phenylpyruvate  (cytosol)
   Genes: 1624__SBML_DOTYSBML_DOT__peg_._504

Genes: 1624__SBML_DOTYSBML_DOT__peg_._1584, 1624__SBML_DOTYSBML_DOT__peg_._2092, 1624__SBML_DOTYSBML_DOT__peg_._2162, 1624__SBML_DOTYSBML_DOT__peg_._504